Cardiolipin Biosynthesis CL(20:2(11Z,14Z)/14:0/20:3(11Z,14Z,17Z)/14:0) (SMP0671648)

Organism: Rattus norvegicus
Category: Metabolite Pathway / Metabolic
Propagated by homology from SMP0228944

Summary:
Cardiolipin (CL) is an important component of the inner mitochondrial membrane where it constitutes about 20% of the total lipid composition. It is essential for the optimal function of numerous enzymes that are involved in mitochondrial energy metabolism (Wikipedia). Cardiolipin biosynthesis occurs mainly in the mitochondria, but there also exists an alternative synthesis route for CDP-diacylglycerol that takes place in the endoplasmic reticulum. This second route may supplement this pathway. All membrane-localized enzymes are coloured dark green in the image. First, dihydroxyacetone phosphate (or glycerone phosphate) from glycolysis is used by the cytosolic enzyme glycerol-3-phosphate dehydrogenase [NAD(+)] to synthesize sn-glycerol 3-phosphate. Second, the mitochondrial outer membrane enzyme glycerol-3-phosphate acyltransferase esterifies an acyl-group to the sn-1 position of sn-glycerol 3-phosphate to form 1-acyl-sn-glycerol 3-phosphate (lysophosphatidic acid or LPA). Third, the enzyme 1-acyl-sn-glycerol-3-phosphate acyltransferase converts LPA into phosphatidic acid (PA or 1,2-diacyl-sn-glycerol 3-phosphate) by esterifying an acyl-group to the sn-2 position of the glycerol backbone. PA is then transferred to the inner mitochondrial membrane to continue cardiolipin synthesis. Fourth, magnesium-dependent phosphatidate cytidylyltransferase catalyzes the conversion of PA into CDP-diacylglycerol. Fifth, CDP-diacylglycerol--glycerol-3-phosphate 3-phosphatidyltransferase synthesizes phosphatidylglycerophosphate (PGP). Sixth, phosphatidylglycerophosphatase and protein-tyrosine phosphatase dephosphorylates PGP to form phosphatidylglycerol (PG). Last, cardiolipin synthase catalyzes the synthesis of cardiolipin by transferring a phosphatidyl group from a second CDP-diacylglycerol to PG. It requires a divalent metal cation cofactor.

References:
PMID 15057822, PMID 22673903, PMID 15489334, PMID 15632090